A KEGG organism pathway
Organism: Rhodovulum sp. HP10 (Prokaryotes > Bacteria > Alphaproteobacteria > Rhodovulum)
The steps and any description are KEGG's general ones. This genome's genes are matched to them by orthology.

## Reactions
- L-Asparaginyl-tRNA(Asn) => L-Aspartyl-tRNA(Asn). L-Asparaginyl-tRNA(Asn) + L-Glutamate + Orthophosphate + ADP <=> L-Aspartyl-tRNA(Asn) + L-Glutamine + ATP + H2O (R04212, EC 6.3.5.6). Catalysed by aspartyl-tRNA(Asn)/glutamyl-tRNA(Gln) amidotransferase subunit A: gatA (ACK8CO_04625), ACK8CO_07175; aspartyl-tRNA(Asn)/glutamyl-tRNA(Gln) amidotransferase subunit B: gatB (ACK8CO_03820); aspartyl-tRNA(Asn)/glutamyl-tRNA(Gln) amidotransferase subunit C: gatC (ACK8CO_04630).
- Glutaminyl-tRNA => L-Glutamyl-tRNA(Gln). Glutaminyl-tRNA + L-Glutamate + Orthophosphate + ADP <=> L-Glutamyl-tRNA(Gln) + L-Glutamine + ATP + H2O (R03905, EC 6.3.5.7). Catalysed by aspartyl-tRNA(Asn)/glutamyl-tRNA(Gln) amidotransferase subunit A: gatA, ACK8CO_07175; aspartyl-tRNA(Asn)/glutamyl-tRNA(Gln) amidotransferase subunit B: gatB; aspartyl-tRNA(Asn)/glutamyl-tRNA(Gln) amidotransferase subunit C: gatC.
- L-Glutamate => L-Glutamyl-tRNA(Glu). tRNA(Glu) + L-Glutamate + ATP <=> L-Glutamyl-tRNA(Glu) + Diphosphate + AMP (R05578, EC 6.1.1.17). Catalysed by glutamyl-tRNA synthetase: gltX (ACK8CO_02100), gltX (ACK8CO_15575).

## Other genes on the map
- ACK8CO_09790: tRNA-Ala [K14218]
- ACK8CO_10625: tRNA-Ala [K14218]
- ACK8CO_11625: tRNA-Ala [K14218]
- ACK8CO_13960: tRNA-Ala [K14218]
- ACK8CO_15605: tRNA-Ala [K14218]
- ACK8CO_01745: tRNA-Arg [K14219]
- ACK8CO_07930: tRNA-Arg [K14219]
- ACK8CO_12585: tRNA-Arg [K14219]
- ACK8CO_13940: tRNA-Arg [K14219]
- ACK8CO_14095: tRNA-Asn [K14220]
- ACK8CO_04170: tRNA-Asp [K14221]
- ACK8CO_04175: tRNA-Asp [K14221]
- ACK8CO_05270: tRNA-Cys [K14222]
- ACK8CO_05850: tRNA-Gln [K14223]
- ACK8CO_06050: tRNA-Glu [K14224]
- ACK8CO_14200: tRNA-Gly [K14225]
- ACK8CO_15850: tRNA-Gly [K14225]
- ACK8CO_15855: tRNA-Gly [K14225]
- ACK8CO_18075: tRNA-Gly [K14225]
- ACK8CO_15370: tRNA-His [K14226]
- ACK8CO_09785: tRNA-Ile [K14227]
- ACK8CO_10620: tRNA-Ile [K14227]
- ACK8CO_11620: tRNA-Ile [K14227]
- ACK8CO_01595: tRNA-Leu [K14228]
- ACK8CO_09080: tRNA-Leu [K14228]
- ACK8CO_17960: tRNA-Leu [K14228]
- ACK8CO_18460: tRNA-Leu [K14228]
- ACK8CO_19210: tRNA-Leu [K14228]
- ACK8CO_10030: tRNA-Lys [K14229]
- ACK8CO_01605: tRNA-Ile [K14230]
- ACK8CO_05775: tRNA-Met [K14230]
- ACK8CO_09805: tRNA-Met [K14230]
- ACK8CO_10640: tRNA-Met [K14230]
- ACK8CO_11640: tRNA-Met [K14230]
- ACK8CO_09715: tRNA-Phe [K14231]
- ACK8CO_03000: tRNA-Pro [K14232]
- ACK8CO_10360: tRNA-Pro [K14232]
- ACK8CO_17355: tRNA-Pro [K14232]
- ACK8CO_02660: tRNA-Ser [K14233]
- ACK8CO_15615: tRNA-Ser [K14233]
- ACK8CO_16355: tRNA-Ser [K14233]
- ACK8CO_18025: tRNA-Ser [K14233]
- ACK8CO_04235: tRNA-Thr [K14234]
- ACK8CO_09590: tRNA-Thr [K14234]
- ACK8CO_09645: tRNA-Thr [K14234]
- ACK8CO_12240: tRNA-Trp [K14235]
- ACK8CO_12840: tRNA-Tyr [K14236]
- ACK8CO_08065: tRNA-Val [K14237]
- ACK8CO_13130: tRNA-Val [K14237]
- ACK8CO_18465: tRNA-Val [K14237]

This pathway is Aminoacyl-tRNA biosynthesis - Rhodovulum sp. HP10.
KEGG pathway rhov00970
Class: Genetic Information Processing > Translation
